AGORA2 Escherichia coli str K 12 substr MG1655star: Thiamine metabolism
Organism: Escherichia coli str K 12 substr MG1655star
14 reactions and 14 genes.

reaction | equation | compartment | EC | gene rule | PMID
AHMMPS: 4-amino-5-hydroxymethyl-2-methylpyrimidine synthetase | 5-amino-1-(5-phospho-D-ribosyl)imidazole + H2O -> 4-Amino-5-hydroxymethyl-2-methylpyrimidine + glycolaldehyde + 0.5 O2 + phosphate | cytosol | - | TAGB_RS20155 | -
HMPK1: hydroxymethylpyrimidine kinase (ATP) | 4-Amino-5-hydroxymethyl-2-methylpyrimidine + ATP -> 4-Amino-2-methyl-5-phosphomethylpyrimidine + ADP + H+ | cytosol | 2.7.1.49 | TAGB_RS10580 | -
PMPK: phosphomethylpyrimidine kinase | 4-Amino-2-methyl-5-phosphomethylpyrimidine + ATP -> 2-Methyl-4-amino-5-hydroxymethylpyrimidine diphosphate + ADP | cytosol | 2.7.4.7 | 879462.4.2122_18.peg | -
TMPPP: thiamine-phosphate diphosphorylase | 2-Methyl-4-amino-5-hydroxymethylpyrimidine diphosphate + 4-Methyl-5-(2-phosphoethyl)-thiazole + H+ -> Diphosphate + Thiamin monophosphate | cytosol | 2.5.1.3 | TAGB_RS20150 | -
THMP: Thiamin Phosphatase | H2O + Thiamin monophosphate -> phosphate + Thiamin | cytosol | 3.1.3.1, 3.1.3.100, 3.1.3.2 | - | -
TMK: thiamine kinase | ATP + Thiamin -> ADP + H+ + Thiamin monophosphate | cytosol | 2.7.1.89 | TAGB_RS05545 | -
TMPK: thiamine-phosphate kinase | ATP + Thiamin monophosphate -> ADP + Thiamine diphosphate | cytosol | 2.7.4.16 | TAGB_RS02070 | -
TMPPP_1: Thiamine-phosphate diphosphorylase | 2-Methyl-4-amino-5-hydroxymethylpyrimidine diphosphate + 4-Methyl-5-[2-(phosphonooxy)ethyl]-1,3-thiazole-2-carboxylate + 2 H+ <-> CO2 + Diphosphate + Thiamin monophosphate | cytosol | - | 879462.4.4025_5.peg | -
AMPMS2: 4-amino-2-methyl-5-phosphomethylpyrimidine synthetase | 5-amino-1-(5-phospho-D-ribosyl)imidazole + H2O + NAD+ -> 4-Amino-2-methyl-5-phosphomethylpyrimidine + 2 Formate + 3 H+ + NADH | cytosol | - | - | -
AMPMS3: 4-amino-2-methyl-5-phosphomethylpyrimidine synthetase | 5-amino-1-(5-phospho-D-ribosyl)imidazole + S-Adenosyl-L-methionine -> 4-Amino-2-methyl-5-phosphomethylpyrimidine + carbon monoxide + 5-Deoxyadenosine + Formate + 2 H+ + L-methionine | cytosol | - | 879462.4.4026_16.peg | -
HETZK: hydroxyethylthiazole kinase | 4-Methyl-5-(2-hydroxyethyl)-thiazole + ATP -> 4-Methyl-5-(2-phosphoethyl)-thiazole + ADP + H+ | cytosol | 2.7.1.50 | TAGB_RS10585 | -
THII: tRNA uracil 4-sulfurtransferase | Adenylyl-[ThiS protein] + S-sulfanylcysteine-[IscS protein] + NADPH <-> AMP + HS-[IscS protein] + NADP+ + Thiocarboxy-[ThiS protein] | cytosol | - | 879462.4.418_15.peg | -
DXYTST: Thiazole synthase | 1-deoxy-D-xylulose 5-phosphate + Iminoglycine + Thiocarboxy-[ThiS protein] <-> 2-[(2R,5Z)-2-Carboxy-4-methylthiazol-5(2H)-ylidene]ethyl phosphate + 2 H2O + H+ + [ThiS protein] | cytosol | - | 879462.4.4022.peg | -
THZPSN: thiazole phosphate synthesis | ATP + L-cysteine + 1-deoxy-D-xylulose 5-phosphate + L-tyrosine -> 4-Hydroxy-benzyl alcohol + 4-Methyl-5-(2-phosphoethyl)-thiazole + L-alanine + AMP + CO2 + H2O + H+ + Diphosphate | cytosol | - | unknown gene and TAGB_RS20135 and unknown gene and TAGB_RS20145 and TAGB_RS20140 and unknown gene | -